Terpenoid backbone biosynthesis in Streptococcus mutans LJ23
Subsystem of Path2Models BMID000000142231, a genome-scale metabolic model of Streptococcus mutans LJ23. It holds 12 reactions and 9 genes.
The model assigns no subsystems; reactions are grouped by the KEGG pathway of their KEGG reaction, so a group may be only a fragment of its pathway. Arrows are two-way because the pipeline did not curate directions.

1. acetyl-CoA:acetoacetyl-CoA C-acetyltransferase (thioester-hydrolysing, carboxymethyl-forming), EC 2.3.3.10, 4.1.3.5
   H(+) + CoA + (3S)-3-hydroxy-3-methylglutaryl-CoA(5-) ⇌ acetoacetyl-CoA(4-) + H2O + acetyl-CoA(4-)  (intracellular)
   Genes: SMULJ23_1082
   KEGG R01978

2. ATP:4-(Cytidine 5'-diphospho)-2-C-methyl-D-erythritol 2-phosphotransferase, EC 2.7.1.148
   H(+) + 4-CDP-2-C-methyl-D-erythritol 2-phosphate + ADP ⇌ 4-CDP-2-C-methyl-D-erythritol(2-) + ATP  (intracellular)
   Genes: SMULJ23_0184
   KEGG R05634

3. (R)-Mevalonate:NAD+ oxidoreductase (CoA-acetylating), EC 1.1.1.88
   2 H(+) + 2 NADH(2-) + (3S)-3-hydroxy-3-methylglutaryl-CoA(5-) ⇌ CoA + (R)-mevalonate + 2 NAD(+)  (intracellular)
   Genes: SMULJ23_1083
   KEGG R02081

4. ATP:(R)-mevalonate 5-phosphotransferase, EC 2.7.1.36
   H(+) + (R)-5-phosphonatomevalonate(3-) + ADP ⇌ ATP + (R)-mevalonate  (intracellular)
   Genes: SMULJ23_0174
   KEGG R02245

5. (R)-Mevalonate:NADP+ oxidoreductase (CoA acylating), EC 1.1.1.34
   2 H(+) + (3S)-3-hydroxy-3-methylglutaryl-CoA(5-) + 2 NADPH ⇌ CoA + (R)-mevalonate + 2 NADP(+)  (intracellular)
   Genes: SMULJ23_1083
   KEGG R02082

6. Isopentenyl-diphosphate delta3-delta2-isomerase, EC 5.3.3.2
   Dimethylallyl diphosphate ⇌ Isopentenyl diphosphate  (intracellular)
   Genes: SMULJ23_1086
   KEGG R01123

7. ATP:(R)-5-diphosphomevalonate carboxy-lyase (adding ATP; isopentenyl-diphosphate-forming), EC 4.1.1.33
   H(+) + CO(2) + ADP + Isopentenyl diphosphate + phosphate ⇌ ATP + (R)-Mevalonate-5-diphosphate  (intracellular)
   Genes: SMULJ23_1088
   KEGG R01121

8. ATP:(R)-5-phosphomevalonate phosphotransferase, EC 2.7.4.2
   (R)-Mevalonate-5-diphosphate + ADP ⇌ H(+) + ATP + (R)-5-phosphonatomevalonate(3-)  (intracellular)
   Genes: SMULJ23_1087
   KEGG R03245

9. GPPSYN-RXN, EC 2.5.1.1, 2.5.1.10, 2.5.1.29
   Dimethylallyl diphosphate + Isopentenyl diphosphate ⇌ Geranyl diphosphate + diphosphate(3-)  (intracellular)
   Genes: SMULJ23_1404
   KEGG R01658

10. Geranyl-diphosphate:isopentenyl-diphosphate geranyltrans-transferase, EC 2.5.1.1, 2.5.1.10, 2.5.1.29
   Geranyl diphosphate + Isopentenyl diphosphate ⇌ diphosphate(3-) + Farnesyl diphosphate  (intracellular)
   Genes: SMULJ23_1404
   KEGG R02003

11. (2E,6E)-farnesyl-diphosphate:isopentenyl-diphosphate cistransferase (adding 8 isopentenyl units), EC 2.5.1.31
   Farnesyl diphosphate + 8 Isopentenyl diphosphate ⇌ 8 diphosphate(3-) + Undecaprenyl diphosphate  (intracellular)
   Genes: SMULJ23_0357
   KEGG R06447

12. trans,trans-Farnesyl-diphosphate:isopentenyl-diphosphate farnesyltranstransferase, EC 2.5.1.29
   Farnesyl diphosphate + Isopentenyl diphosphate ⇌ diphosphate(3-) + Geranylgeranyl diphosphate  (intracellular)
   Genes: SMULJ23_1404
   KEGG R02061

Genes: SMULJ23_1082, SMULJ23_0184, SMULJ23_0174, SMULJ23_1083, SMULJ23_1086, SMULJ23_1088, SMULJ23_1087, SMULJ23_1404, SMULJ23_0357